phosphatidate biosynthesis (yeast) in Enterobacter hormaechei
Subsystem of Enterobacter-Hormaechei (paromita98/RECONSTRUCTION-OF-GENOME-SCALE-METABOLIC-MODEL), a genome-scale metabolic model of Enterobacter hormaechei. It holds 38 reactions and 3 genes.

1. sn-Glycerol-3-phosphate:NAD+ 2-oxidoreductase (rxn00611_c0), EC 1.1.1.8
   H+ + NADH + Glycerone-phosphate → NAD + Glycerol-3-phosphate  (cytosol)
   Genes: NZ_CP035385_1_157809_158825

2. Acyl-CoA:sn-glycerol-3-phosphate 2-O-acyltransferase (rxn07173_c0), EC 2.3.1.15
   Glycerol-3-phosphate + Acyl-CoA → CoA + 2-Acyl-sn-glycerol 3-phosphate  (cytosol)
   Genes: NZ_CP035385_1_315915_313507

3. Acyl-CoA:2-acyl-sn-glycerol-3-phosphate O-acyltransferase (rxn06141_c0), EC 2.3.1.51
   Acyl-CoA + 2-Acyl-sn-glycerol 3-phosphate → H+ + CoA + 1,2-diacyl-sn-glycerol 3-phosphate  (cytosol)
   Genes: NZ_CP035385_1_4039305_4038571

4. glycerol-3-phosphate acyltransferase (C12:0) (rxn08546_c0), EC 2.3.1.15
   Glycerol-3-phosphate + Dodecanoyl-ACP → ACP + 1-dodecanoyl-sn-glycerol 3-phosphate  (cytosol)
   Genes: NZ_CP035385_1_315915_313507

5. 1-tetradecanoyl-sn-glycerol 3-phosphate O-acyltransferase (n-C14:0) (rxn08084_c0), EC 2.3.1.51
   H+ + Myristoyl-ACP + 1-tetradecanoyl-sn-glycerol 3-phosphate ⇌ ACP + 1,2-ditetradecanoyl-sn-glycerol 3-phosphate  (cytosol)
   Genes: NZ_CP035385_1_4039305_4038571

6. glycerol-3-phosphate acyltransferase (C14:0) (rxn08547_c0), EC 2.3.1.15
   Glycerol-3-phosphate + Myristoyl-ACP ⇌ ACP + 1-tetradecanoyl-sn-glycerol 3-phosphate  (cytosol)
   Genes: NZ_CP035385_1_315915_313507

7. myristoyl-1-acylglycerol-3-phosphate O-acyltransferase (rxn10212_c0), EC 2.3.1.51
   H+ + Myristoyl-CoA + 1-tetradecanoyl-sn-glycerol 3-phosphate → CoA + 1,2-ditetradecanoyl-sn-glycerol 3-phosphate  (cytosol)
   Genes: NZ_CP035385_1_4039305_4038571

8. 1-tetradecanoyl-sn-glycerol 3-phosphate O-acyltransferase (n-C12:0) (rxn08083_c0), EC 2.3.1.51
   H+ + Dodecanoyl-ACP + 1-dodecanoyl-sn-glycerol 3-phosphate → ACP + 1,2-didodecanoyl-sn-glycerol 3-phosphate  (cytosol)
   Genes: NZ_CP035385_1_4039305_4038571

9. glycerol-3-phosphate acyltransferase (C14:1) (rxn08548_c0), EC 2.3.1.15
   H+ + Glycerol-3-phosphate + Tetradecenoyl-ACP → ACP + 1-tetradec-7-enoyl-sn-glycerol 3-phosphate  (cytosol)
   Genes: NZ_CP035385_1_315915_313507

10. 1-tetradec-7-enoyl-sn-glycerol 3-phosphate O-acyltransferase (n-C14:1) (rxn08085_c0), EC 2.3.1.51
   Tetradecenoyl-ACP + 1-tetradec-7-enoyl-sn-glycerol 3-phosphate → ACP + 1,2-ditetradec-7-enoyl-sn-glycerol 3-phosphate  (cytosol)
   Genes: NZ_CP035385_1_4039305_4038571

11. glycerol-3-phosphate acyltransferase (C16:0) (rxn08549_c0), EC 2.3.1.15
   H+ + Glycerol-3-phosphate + Palmitoyl-ACP → ACP + 1-hexadecanoyl-sn-glycerol 3-phosphate  (cytosol)
   Genes: NZ_CP035385_1_315915_313507

12. 1-hexadecanoyl-sn-glycerol 3-phosphate O-acyltransferase (n-C16:0) (rxn08086_c0), EC 2.3.1.51
   Palmitoyl-ACP + 1-hexadecanoyl-sn-glycerol 3-phosphate → ACP + 1,2-dihexadecanoyl-sn-glycerol 3-phosphate  (cytosol)
   Genes: NZ_CP035385_1_4039305_4038571

13. glycerol-3-phosphate: acyl-coa acyltransferase (16:0) (rxn10202_c0), EC 2.3.1.15
   CoA + 1-hexadecanoyl-sn-glycerol 3-phosphate → H+ + Glycerol-3-phosphate + Palmitoyl-CoA  (cytosol)
   Genes: NZ_CP035385_1_315915_313507

14. glycerol-3-phosphate acyltransferase (C16:1) (rxn08550_c0), EC 2.3.1.15
   H+ + Glycerol-3-phosphate + Hexadecenoyl-ACP → ACP + 1-hexadec-9-enoyl-sn-glycerol 3-phosphate  (cytosol)
   Genes: NZ_CP035385_1_315915_313507

15. 1-hexadec-7-enoyl-sn-glycerol 3-phosphate O-acyltransferase (n-C16:1) (rxn08087_c0), EC 2.3.1.51
   Hexadecenoyl-ACP + 1-hexadec-9-enoyl-sn-glycerol 3-phosphate → ACP + 1,2-dihexadec-9-enoyl-sn-glycerol 3-phosphate  (cytosol)
   Genes: NZ_CP035385_1_4039305_4038571

16. glycerol-3-phosphate acyltransferase (C18:0) (rxn08551_c0), EC 2.3.1.15
   Glycerol-3-phosphate + Octadecanoyl-ACP → ACP + 1-octadecanoyl-sn-glycerol 3-phosphate  (cytosol)
   Genes: NZ_CP035385_1_315915_313507

17. 1-octadecanoyl-sn-glycerol 3-phosphate O-acyltransferase (n-C18:0) (rxn08088_c0), EC 2.3.1.51
   H+ + Octadecanoyl-ACP + 1-octadecanoyl-sn-glycerol 3-phosphate → ACP + 1,2-dioctadecanoyl-sn-glycerol 3-phosphate  (cytosol)
   Genes: NZ_CP035385_1_4039305_4038571

18. stearoyl-1-acylglycerol-3-phosphate O-acyltransferase (rxn10213_c0), EC 2.3.1.51
   H+ + strcoa + 1-octadecanoyl-sn-glycerol 3-phosphate → CoA + 1,2-dioctadecanoyl-sn-glycerol 3-phosphate  (cytosol)
   Genes: NZ_CP035385_1_4039305_4038571

19. glycerol-3-phosphate acyltransferase (C18:1) (rxn08552_c0), EC 2.3.1.15
   H+ + Glycerol-3-phosphate + Octadecenoyl-ACP → ACP + 1-octadec-11-enoyl-sn-glycerol 3-phosphate  (cytosol)
   Genes: NZ_CP035385_1_315915_313507

20. 1-octadec-7-enoyl-sn-glycerol 3-phosphate O-acyltransferase (n-C18:1) (rxn08089_c0), EC 2.3.1.51
   Octadecenoyl-ACP + 1-octadec-11-enoyl-sn-glycerol 3-phosphate → ACP + 1,2-dioctadec-11-enoyl-sn-glycerol 3-phosphate  (cytosol)
   Genes: NZ_CP035385_1_4039305_4038571

21. myristoyl-glycerol-3-phosphate O-acyltransferase (rxn10203_c0), EC 2.3.1.15
   Glycerol-3-phosphate + Myristoyl-CoA → CoA + 1-tetradecanoyl-sn-glycerol 3-phosphate  (cytosol)
   Genes: NZ_CP035385_1_315915_313507

22. acyl-CoA:sn-glycerol-3-phosphate 1-O-acyltransferase (rxn10204_c0), EC 2.3.1.15
   Glycerol-3-phosphate + strcoa → CoA + 1-octadecanoyl-sn-glycerol 3-phosphate  (cytosol)
   Genes: NZ_CP035385_1_315915_313507

23. isoheptadecanoyl-glycerol-3-phosphate O-acyltransferase (rxn10205_c0), EC 2.3.1.15
   Glycerol-3-phosphate + fa11coa → CoA + 1-isoheptadecanoyl-sn-glycerol 3-phosphate  (cytosol)
   Genes: NZ_CP035385_1_315915_313507

24. isoheptadecanoyl-1-acylglycerol-3-phosphate O-acyltransferase (rxn10214_c0), EC 2.3.1.51
   fa11coa + 1-isoheptadecanoyl-sn-glycerol 3-phosphate → H+ + CoA + 1,2-diisoheptadecanoyl-sn-glycerol 3-phosphate  (cytosol)
   Genes: NZ_CP035385_1_4039305_4038571

25. anteisoheptadecanoyl-glycerol-3-phosphate O-acyltransferase (rxn10206_c0), EC 2.3.1.15
   Glycerol-3-phosphate + fa12coa → CoA + 1-anteisoheptadecanoyl-sn-glycerol 3-phosphate  (cytosol)
   Genes: NZ_CP035385_1_315915_313507

26. anteisoheptadecanoyl-1-acylglycerol-3-phosphate O-acyltransferase (rxn10215_c0), EC 2.3.1.51
   fa12coa + 1-anteisoheptadecanoyl-sn-glycerol 3-phosphate → H+ + CoA + 1,2-dianteisoheptadecanoyl-sn-glycerol 3-phosphate  (cytosol)
   Genes: NZ_CP035385_1_4039305_4038571

27. isotetradecanoyl-glycerol-3-phosphate O-acyltransferase (rxn10207_c0), EC 2.3.1.15
   Glycerol-3-phosphate + fa1coa → CoA + 1-isotetradecanoyl-sn-glycerol 3-phosphate  (cytosol)
   Genes: NZ_CP035385_1_315915_313507

28. isotetradecanoyl-1-acylglycerol-3-phosphate O-acyltransferase (rxn10216_c0), EC 2.3.1.51
   fa1coa + 1-isotetradecanoyl-sn-glycerol 3-phosphate → H+ + CoA + 1,2-diisotetradecanoyl-sn-glycerol 3-phosphate  (cytosol)
   Genes: NZ_CP035385_1_4039305_4038571

29. isopentadecanoyl-glycerol-3-phosphate O-acyltransferase (rxn10208_c0), EC 2.3.1.15
   Glycerol-3-phosphate + fa3coa → CoA + 1-isopentadecanoyl-sn-glycerol 3-phosphate  (cytosol)
   Genes: NZ_CP035385_1_315915_313507

30. isopentadecanoyl-1-acylglycerol-3-phosphate O-acyltransferase (rxn10217_c0), EC 2.3.1.51
   fa3coa + 1-isopentadecanoyl-sn-glycerol 3-phosphate → H+ + CoA + 1,2-diisopentadecanoyl-sn-glycerol 3-phosphate  (cytosol)
   Genes: NZ_CP035385_1_4039305_4038571

31. anteisopentadecanoyl-glycerol-3-phosphate O-acyltransferase (rxn10209_c0), EC 2.3.1.15
   Glycerol-3-phosphate + fa4coa → CoA + 1-anteisopentadecanoyl-sn-glycerol 3-phosphate  (cytosol)
   Genes: NZ_CP035385_1_315915_313507

32. anteisopentadecanoyl-1-acylglycerol-3-phosphate O-acyltransferase (rxn10218_c0), EC 2.3.1.51
   fa4coa + 1-anteisopentadecanoyl-sn-glycerol 3-phosphate → H+ + CoA + 1,2-dianteisopentadecanoyl-sn-glycerol 3-phosphate  (cytosol)
   Genes: NZ_CP035385_1_4039305_4038571

33. isohexadecanoyl-glycerol-3-phosphate O-acyltransferase (rxn10210_c0), EC 2.3.1.15
   Glycerol-3-phosphate + fa6coa → CoA + 1-isohexadecanoyl-sn-glycerol 3-phosphate  (cytosol)
   Genes: NZ_CP035385_1_315915_313507

34. isohexadecanoyl-1-acylglycerol-3-phosphate O-acyltransferase (rxn10219_c0), EC 2.3.1.51
   fa6coa + 1-isohexadecanoyl-sn-glycerol 3-phosphate → H+ + CoA + 1,2-diisohexadecanoyl-sn-glycerol 3-phosphate  (cytosol)
   Genes: NZ_CP035385_1_4039305_4038571

35. palmitoyl-1-acylglycerol-3-phosphate O-acyltransferase (rxn10211_c0), EC 2.3.1.51
   Palmitoyl-CoA + 1-hexadecanoyl-sn-glycerol 3-phosphate → CoA + 1,2-dihexadecanoyl-sn-glycerol 3-phosphate  (cytosol)
   Genes: NZ_CP035385_1_4039305_4038571

36. 1-Palmitoylglycerol-3-phosphate:NADP+ oxidoreductase (rxn02410_c0), EC 1.1.1.101
   NADP + 1-Palmitoylglycerol 3-phosphate ⇌ NADPH + Palmitoylglycerone phosphate  (cytosol)

37. Acyl-CoA:glycerone-phosphate O-acyltransferase (rxn05919_c0), EC 2.3.1.42
   Glycerone-phosphate + Acyl-CoA → CoA + Acylglycerone phosphate  (cytosol)

38. rxn06663 (rxn06663_c0), EC 1.1.1.101
   NADP + 1-Alkyl-sn-glycero-3-phosphate ⇌ H+ + NADPH + O-Alkylglycerone phosphate  (cytosol)